# Biosynthesis of secondary metabolites - Microbacterium binotii (part 1 of 2)
KEGG pathway mbin01110
Organism: Microbacterium binotii (Prokaryotes > Bacteria > Actinomycetota > Microbacterium)
Derived from the reference map by orthology, which does not show that the pathway is active here.
Only part of this genome's gene assignments is listed here.
Class: Pathway map

[Valine/isoleucine biosynthesis, pyruvate => valine / 2-oxobutanoate => isoleucine (module M00019, complete in this genome)]
Step 1: Pyruvate <=> (S)-2-Acetolactate. (S)-2-Acetolactate + CO2 <=> 2 Pyruvate (R00226, EC 2.2.1.6). Catalysed by acetolactate synthase I/II/III large subunit: LXM64_07165, LXM64_14845; acetolactate synthase I/III small subunit: ilvN (LXM64_07170).
Step 2: (S)-2-Acetolactate <=> 3-Hydroxy-3-methyl-2-oxobutanoic acid (R05071, EC 1.1.1.86). Catalysed by ketol-acid reductoisomerase: ilvC (LXM64_07175).
Step 3: 3-Hydroxy-3-methyl-2-oxobutanoic acid <=> (R)-2,3-Dihydroxy-3-methylbutanoate. (R)-2,3-Dihydroxy-3-methylbutanoate + NADP+ <=> 3-Hydroxy-3-methyl-2-oxobutanoic acid + NADPH + H+ (R04440, EC 1.1.1.86). Catalysed by ketol-acid reductoisomerase: ilvC.
Alternative to steps 2-3: (S)-2-Acetolactate => (R)-2,3-Dihydroxy-3-methylbutanoate. (R)-2,3-Dihydroxy-3-methylbutanoate + NADP+ <=> (S)-2-Acetolactate + NADPH + H+ (R04439, EC 1.1.1.86). Catalysed by ketol-acid reductoisomerase: ilvC.
Step 4: (R)-2,3-Dihydroxy-3-methylbutanoate <=> 3-Methyl-2-oxobutanoic acid. (R)-2,3-Dihydroxy-3-methylbutanoate <=> 3-Methyl-2-oxobutanoic acid + H2O (R04441, EC 4.2.1.9). Catalysed by dihydroxy-acid dehydratase: ilvD (LXM64_07160), LXM64_14025.
Step 5: 3-Methyl-2-oxobutanoic acid <=> L-Valine. L-Valine + 2-Oxoglutarate <=> 3-Methyl-2-oxobutanoic acid + L-Glutamate (R01214, EC 2.6.1.42). Catalysed by branched-chain amino acid aminotransferase: LXM64_07215.
Step 6: New starting compound: 2-Oxobutanoate <=> (S)-2-Aceto-2-hydroxybutanoate. Pyruvate + 2-Oxobutanoate <=> (S)-2-Aceto-2-hydroxybutanoate + CO2 (R08648, EC 2.2.1.6). Catalysed by acetolactate synthase I/II/III large subunit: LXM64_07165, LXM64_14845; acetolactate synthase I/III small subunit: ilvN.
Step 7: (S)-2-Aceto-2-hydroxybutanoate <=> (R)-3-Hydroxy-3-methyl-2-oxopentanoate (R05069, EC 1.1.1.86). Catalysed by ketol-acid reductoisomerase: ilvC.
Step 8: (R)-3-Hydroxy-3-methyl-2-oxopentanoate <=> (R)-2,3-Dihydroxy-3-methylpentanoate. (R)-2,3-Dihydroxy-3-methylpentanoate + NADP+ <=> (R)-3-Hydroxy-3-methyl-2-oxopentanoate + NADPH + H+ (R05068, EC 1.1.1.86). Catalysed by ketol-acid reductoisomerase: ilvC.
Step 9: (R)-2,3-Dihydroxy-3-methylpentanoate <=> (S)-3-Methyl-2-oxopentanoic acid. (R)-2,3-Dihydroxy-3-methylpentanoate <=> (S)-3-Methyl-2-oxopentanoic acid + H2O (R05070, EC 4.2.1.9). Catalysed by dihydroxy-acid dehydratase: ilvD, LXM64_14025.
Step 10: (S)-3-Methyl-2-oxopentanoic acid <=> L-Isoleucine. L-Isoleucine + 2-Oxoglutarate <=> (S)-3-Methyl-2-oxopentanoic acid + L-Glutamate (R02199, EC 2.6.1.42). Catalysed by branched-chain amino acid aminotransferase: LXM64_07215.

[Histidine biosynthesis, PRPP => histidine (module M00026, complete in this genome)]
Step 1: 5-Phospho-alpha-D-ribose 1-diphosphate <=> 1-(5-Phospho-D-ribosyl)-ATP. 1-(5-Phospho-D-ribosyl)-ATP + Diphosphate <=> ATP + 5-Phospho-alpha-D-ribose 1-diphosphate (R01071, EC 2.4.2.17). Catalysed by ATP phosphoribosyltransferase: hisG (LXM64_08550).
Step 2: 1-(5-Phospho-D-ribosyl)-ATP <=> Phosphoribosyl-AMP. 1-(5-Phospho-D-ribosyl)-ATP + H2O <=> Phosphoribosyl-AMP + Diphosphate (R04035, EC 3.6.1.31). Catalysed by phosphoribosyl-ATP pyrophosphohydrolase: LXM64_08555.
Step 3: Phosphoribosyl-AMP <=> 5-(5-Phospho-D-ribosylaminoformimino)-1-(5-phosphoribosyl)-imidazole-4-carboxamide. Phosphoribosyl-AMP + H2O <=> 5-(5-Phospho-D-ribosylaminoformimino)-1-(5-phosphoribosyl)-imidazole-4-carboxamide (R04037, EC 3.5.4.19). Catalysed by phosphoribosyl-AMP cyclohydrolase: hisI (LXM64_08540).
Step 4: 5-(5-Phospho-D-ribosylaminoformimino)-1-(5-phosphoribosyl)-imidazole-4-carboxamide <=> N-(5'-Phospho-D-1'-ribulosylformimino)-5-amino-1-(5''-phospho-D-ribosyl)-4-imidazolecarboxamide (R04640, EC 5.3.1.16). Catalysed by phosphoribosyl isomerase A: priA (LXM64_10795).
Step 5: N-(5'-Phospho-D-1'-ribulosylformimino)-5-amino-1-(5''-phospho-D-ribosyl)-4-imidazolecarboxamide <=> D-erythro-1-(Imidazol-4-yl)glycerol 3-phosphate. N-(5'-Phospho-D-1'-ribulosylformimino)-5-amino-1-(5''-phospho-D-ribosyl)-4-imidazolecarboxamide + L-Glutamine <=> D-erythro-1-(Imidazol-4-yl)glycerol 3-phosphate + 1-(5'-Phosphoribosyl)-5-amino-4-imidazolecarboxamide + L-Glutamate (R04558, EC 4.3.2.10). Catalysed by imidazole glycerol-phosphate synthase subunit HisF: hisF (LXM64_08545); imidazole glycerol-phosphate synthase subunit HisH: hisH (LXM64_10800).
Step 6: D-erythro-1-(Imidazol-4-yl)glycerol 3-phosphate <=> 3-(Imidazol-4-yl)-2-oxopropyl phosphate. D-erythro-1-(Imidazol-4-yl)glycerol 3-phosphate <=> 3-(Imidazol-4-yl)-2-oxopropyl phosphate + H2O (R03457, EC 4.2.1.19). Catalysed by imidazoleglycerol-phosphate dehydratase: hisB (LXM64_10805).
Step 7: 3-(Imidazol-4-yl)-2-oxopropyl phosphate <=> L-Histidinol phosphate. L-Histidinol phosphate + 2-Oxoglutarate <=> 3-(Imidazol-4-yl)-2-oxopropyl phosphate + L-Glutamate (R03243, EC 2.6.1.9). Catalysed by histidinol-phosphate aminotransferase: LXM64_10810, LXM64_15660.
Step 8: L-Histidinol phosphate <=> L-Histidinol. L-Histidinol phosphate + H2O <=> L-Histidinol + Orthophosphate (R03013, EC 3.1.3.15). Catalysed by histidinol-phosphatase: LXM64_07100.
Step 9: L-Histidinol <=> L-Histidinal. L-Histidinol + NAD+ <=> L-Histidinal + NADH + H+ (R03012, EC 1.1.1.23). Catalysed by histidinol dehydrogenase: hisD (LXM64_09935).
Step 10: L-Histidinal <=> L-Histidine. L-Histidinal + H2O + NAD+ <=> L-Histidine + NADH + H+ (R01163, EC 1.1.1.23). Catalysed by histidinol dehydrogenase: hisD.

[C5 isoprenoid biosynthesis, non-mevalonate pathway (module M00096, complete in this genome)]
Step 1: D-Glyceraldehyde 3-phosphate + Pyruvate <=> 1-Deoxy-D-xylulose 5-phosphate. Pyruvate + D-Glyceraldehyde 3-phosphate <=> 1-Deoxy-D-xylulose 5-phosphate + CO2 (R05636, EC 2.2.1.7). Catalysed by 1-deoxy-D-xylulose-5-phosphate synthase: dxs (LXM64_08995).
Step 2: 1-Deoxy-D-xylulose 5-phosphate <=> 2-C-Methyl-D-erythritol 4-phosphate. 2-C-Methyl-D-erythritol 4-phosphate + NADP+ <=> 1-Deoxy-D-xylulose 5-phosphate + NADPH + H+ (R05688, EC 1.1.1.267). Catalysed by 1-deoxy-D-xylulose-5-phosphate reductoisomerase: dxr (LXM64_11360).
Step 3: 2-C-Methyl-D-erythritol 4-phosphate <=> 4-(Cytidine 5'-diphospho)-2-C-methyl-D-erythritol. 2-C-Methyl-D-erythritol 4-phosphate + CTP <=> 4-(Cytidine 5'-diphospho)-2-C-methyl-D-erythritol + Diphosphate (R05633, EC 2.7.7.60). Catalysed by 2-C-methyl-D-erythritol 4-phosphate cytidylyltransferase / 2-C-methyl-D-erythritol 2,4-cyclodiphosphate synthase: ispD (LXM64_04920).
Step 4: 4-(Cytidine 5'-diphospho)-2-C-methyl-D-erythritol <=> 2-Phospho-4-(cytidine 5'-diphospho)-2-C-methyl-D-erythritol. 4-(Cytidine 5'-diphospho)-2-C-methyl-D-erythritol + ATP <=> 2-Phospho-4-(cytidine 5'-diphospho)-2-C-methyl-D-erythritol + ADP (R05634, EC 2.7.1.148). Catalysed by 4-diphosphocytidyl-2-C-methyl-D-erythritol kinase: LXM64_05670.
Step 5: 2-Phospho-4-(cytidine 5'-diphospho)-2-C-methyl-D-erythritol <=> 2-C-Methyl-D-erythritol 2,4-cyclodiphosphate. 2-Phospho-4-(cytidine 5'-diphospho)-2-C-methyl-D-erythritol <=> 2-C-Methyl-D-erythritol 2,4-cyclodiphosphate + CMP (R05637, EC 4.6.1.12). Catalysed by 2-C-methyl-D-erythritol 4-phosphate cytidylyltransferase / 2-C-methyl-D-erythritol 2,4-cyclodiphosphate synthase: ispD.
Step 6: 2-C-Methyl-D-erythritol 2,4-cyclodiphosphate <=> 1-Hydroxy-2-methyl-2-butenyl 4-diphosphate. 2-C-Methyl-D-erythritol 2,4-cyclodiphosphate + 2 Reduced ferredoxin <=> 1-Hydroxy-2-methyl-2-butenyl 4-diphosphate + H2O + 2 Oxidized ferredoxin (R08689, EC 1.17.7.1). Catalysed by (E)-4-hydroxy-3-methylbut-2-enyl-diphosphate synthase: ispG (LXM64_11330). Alternatively: 1-Hydroxy-2-methyl-2-butenyl 4-diphosphate + H2O + Oxidized flavodoxin <=> 2-C-Methyl-D-erythritol 2,4-cyclodiphosphate + Reduced flavodoxin (R10859, EC 1.17.7.3). Catalysed by (E)-4-hydroxy-3-methylbut-2-enyl-diphosphate synthase: ispG.
Step 7: 1-Hydroxy-2-methyl-2-butenyl 4-diphosphate <=> Isopentenyl diphosphate. 1-Hydroxy-2-methyl-2-butenyl 4-diphosphate + 2 Reduced ferredoxin + 2 H+ <=> Isopentenyl diphosphate + 2 Oxidized ferredoxin + H2O (R05884, EC 1.17.7.4). Catalysed by 4-hydroxy-3-methylbut-2-en-1-yl diphosphate reductase: LXM64_05990.
Step 8: Isopentenyl diphosphate <=> Dimethylallyl diphosphate (R01123, EC 5.3.3.2). Catalysed by isopentenyl-diphosphate Delta-isomerase: idi (LXM64_06620), fni (LXM64_08645).

[C5 isoprenoid biosynthesis, mevalonate pathway (module M00095, complete in this genome)]
Step 1: Acetyl-CoA <=> Acetoacetyl-CoA. 2 Acetyl-CoA <=> CoA + Acetoacetyl-CoA (R00238, EC 2.3.1.16, 2.3.1.9). Catalysed by acetyl-CoA C-acetyltransferase: LXM64_07140, LXM64_10730; acetyl-CoA acyltransferase: LXM64_08985, LXM64_14170.
Step 2: Acetoacetyl-CoA + Acetyl-CoA <=> (S)-3-Hydroxy-3-methylglutaryl-CoA. (S)-3-Hydroxy-3-methylglutaryl-CoA + CoA <=> Acetyl-CoA + H2O + Acetoacetyl-CoA (R01978, EC 2.3.3.10). Catalysed by hydroxymethylglutaryl-CoA synthase: LXM64_08655.
Step 3: (S)-3-Hydroxy-3-methylglutaryl-CoA <=> (R)-Mevalonate. (R)-Mevalonate + CoA + 2 NADP+ <=> (S)-3-Hydroxy-3-methylglutaryl-CoA + 2 NADPH + 2 H+ (R02082, EC 1.1.1.34). Catalysed by hydroxymethylglutaryl-CoA reductase (NADPH): LXM64_08650.
Step 4: (R)-Mevalonate <=> (R)-5-Phosphomevalonate. ATP + (R)-Mevalonate <=> ADP + (R)-5-Phosphomevalonate (R02245, EC 2.7.1.36). Catalysed by mevalonate kinase: mvk (LXM64_08630).
Step 5: (R)-5-Phosphomevalonate <=> (R)-5-Diphosphomevalonate. ATP + (R)-5-Phosphomevalonate <=> ADP + (R)-5-Diphosphomevalonate (R03245, EC 2.7.4.2). Catalysed by phosphomevalonate kinase: LXM64_08640.
Step 6: (R)-5-Diphosphomevalonate <=> Isopentenyl diphosphate. ATP + (R)-5-Diphosphomevalonate <=> ADP + Orthophosphate + Isopentenyl diphosphate + CO2 (R01121, EC 4.1.1.33). Catalysed by diphosphomevalonate decarboxylase: mvaD (LXM64_08635).
Step 7: Isopentenyl diphosphate <=> Dimethylallyl diphosphate. Reaction R01123 (idi, fni), as in step 8 of module M00096.

[Shikimate pathway, phosphoenolpyruvate + erythrose-4P => chorismate (module M00022, complete in this genome)]
Step 1: Phosphoenolpyruvate + D-Erythrose 4-phosphate <=> 2-Dehydro-3-deoxy-D-arabino-heptonate 7-phosphate. Phosphoenolpyruvate + D-Erythrose 4-phosphate + H2O <=> 2-Dehydro-3-deoxy-D-arabino-heptonate 7-phosphate + Orthophosphate (R01826, EC 2.5.1.54). Catalysed by 3-deoxy-7-phosphoheptulonate synthase: LXM64_10080.
Step 2: 2-Dehydro-3-deoxy-D-arabino-heptonate 7-phosphate <=> 3-Dehydroquinate. 2-Dehydro-3-deoxy-D-arabino-heptonate 7-phosphate <=> 3-Dehydroquinate + Orthophosphate (R03083, EC 4.2.3.4). Catalysed by 3-dehydroquinate synthase: aroB (LXM64_08720).
Step 3: 3-Dehydroquinate <=> 3-Dehydroshikimate. 3-Dehydroquinate <=> 3-Dehydroshikimate + H2O (R03084, EC 4.2.1.10). Catalysed by 3-dehydroquinate dehydratase II: aroQ (LXM64_08690).
Step 4: 3-Dehydroshikimate <=> Shikimate. Reaction R02413.
Step 5: Shikimate <=> Shikimate 3-phosphate. ATP + Shikimate <=> ADP + Shikimate 3-phosphate (R02412, EC 2.7.1.71). Catalysed by shikimate kinase: LXM64_08725.
Step 6: Shikimate 3-phosphate <=> 5-O-(1-Carboxyvinyl)-3-phosphoshikimate. Phosphoenolpyruvate + Shikimate 3-phosphate <=> Orthophosphate + 5-O-(1-Carboxyvinyl)-3-phosphoshikimate (R03460, EC 2.5.1.19). Catalysed by 3-phosphoshikimate 1-carboxyvinyltransferase: aroA (LXM64_11790).
Step 7: 5-O-(1-Carboxyvinyl)-3-phosphoshikimate <=> Chorismate. 5-O-(1-Carboxyvinyl)-3-phosphoshikimate <=> Chorismate + Orthophosphate (R01714, EC 4.2.3.5). Catalysed by chorismate synthase: aroC (LXM64_08730).

[Glyoxylate cycle (module M00012, complete in this genome)]
Step 1: Acetyl-CoA + Oxaloacetate <=> Citrate. Citrate + CoA <=> Acetyl-CoA + H2O + Oxaloacetate (R00351, EC 2.3.3.1). Catalysed by citrate synthase: LXM64_06445.
Step 2: Citrate <=> cis-Aconitate. Citrate <=> cis-Aconitate + H2O (R01325, EC 4.2.1.3). Catalysed by aconitate hydratase: LXM64_09005.
Step 3: cis-Aconitate <=> Isocitrate. Isocitrate <=> cis-Aconitate + H2O (R01900, EC 4.2.1.3). Catalysed by aconitate hydratase: LXM64_09005.
Step 4: Isocitrate <=> Glyoxylate. Isocitrate <=> Succinate + Glyoxylate (R00479, EC 4.1.3.1). Catalysed by isocitrate/methylisocitrate lyase: aceA (LXM64_03905).
Step 5: Acetyl-CoA + Glyoxylate <=> (S)-Malate. (S)-Malate + CoA <=> Acetyl-CoA + H2O + Glyoxylate (R00472, EC 2.3.3.9). Catalysed by malate synthase: aceB (LXM64_03900).
Step 6: (S)-Malate <=> Oxaloacetate. (S)-Malate + NAD+ <=> Oxaloacetate + NADH + H+ (R00342, EC 1.1.1.37). Catalysed by malate dehydrogenase: LXM64_01260.

[Threonine biosynthesis, aspartate => homoserine => threonine (module M00018, complete in this genome)]
Step 1: L-Aspartate <=> 4-Phospho-L-aspartate. ATP + L-Aspartate <=> ADP + 4-Phospho-L-aspartate (R00480, EC 2.7.2.4). Catalysed by aspartate kinase: LXM64_04520.
Step 2: 4-Phospho-L-aspartate <=> L-Aspartate 4-semialdehyde. L-Aspartate 4-semialdehyde + Orthophosphate + NADP+ <=> 4-Phospho-L-aspartate + NADPH + H+ (R02291, EC 1.2.1.11). Catalysed by aspartate-semialdehyde dehydrogenase: LXM64_04535.
Step 3: L-Aspartate 4-semialdehyde <=> L-Homoserine. L-Homoserine + NAD+ <=> L-Aspartate 4-semialdehyde + NADH + H+ (R01773, EC 1.1.1.3). Catalysed by homoserine dehydrogenase: LXM64_11545. Alternatively: L-Homoserine + NADP+ <=> L-Aspartate 4-semialdehyde + NADPH + H+ (R01775, EC 1.1.1.3). Catalysed by homoserine dehydrogenase: LXM64_11545.
Step 4: L-Homoserine <=> O-Phospho-L-homoserine. ATP + L-Homoserine <=> ADP + O-Phospho-L-homoserine (R01771, EC 2.7.1.39). Catalysed by homoserine kinase: thrB (LXM64_11535).
Step 5: O-Phospho-L-homoserine <=> L-Threonine. O-Phospho-L-homoserine + H2O <=> L-Threonine + Orthophosphate (R01466, EC 4.2.3.1). Catalysed by threonine synthase: thrC (LXM64_11540).

[Ornithine-ammonia cycle (module M00978, complete in this genome)]
Step 1: Ammonia <=> L-Glutamine. ATP + L-Glutamate + Ammonia <=> ADP + Orthophosphate + L-Glutamine (R00253, EC 6.3.1.2). Catalysed by glutamine synthetase: glnA (LXM64_09120), LXM64_09160.
Step 2: L-Glutamine <=> Carbamoyl phosphate. 2 ATP + L-Glutamine + HCO3- + H2O <=> 2 ADP + Orthophosphate + L-Glutamate + Carbamoyl phosphate (R00575, EC 6.3.5.5). Catalysed by carbamoyl-phosphate synthase large subunit: carB (LXM64_08600); carbamoyl-phosphate synthase small subunit: carA (LXM64_08605).
Step 3: Carbamoyl phosphate <=> L-Citrulline. Carbamoyl phosphate + L-Ornithine <=> Orthophosphate + L-Citrulline (R01398, EC 2.1.3.3). Catalysed by ornithine carbamoyltransferase: argF (LXM64_10675).
Step 4: L-Citrulline <=> N-(L-Arginino)succinate. ATP + L-Citrulline + L-Aspartate <=> AMP + Diphosphate + N-(L-Arginino)succinate (R01954, EC 6.3.4.5). Catalysed by argininosuccinate synthase: argG (LXM64_00415).
Step 5: N-(L-Arginino)succinate <=> L-Arginine. N-(L-Arginino)succinate <=> Fumarate + L-Arginine (R01086, EC 4.3.2.1). Catalysed by argininosuccinate lyase: argH (LXM64_10665).
Step 6: L-Arginine <=> CO2 + Ammonia. L-Arginine + 2 H2O <=> L-Ornithine + CO2 + 2 Ammonia (R13308, EC 3.5.3.27). Catalysed by arginine dihydrolase: LXM64_14120.

[Leucine biosynthesis, 2-oxoisovalerate => 2-oxoisocaproate (module M00432, complete in this genome)]
Step 1: 3-Methyl-2-oxobutanoic acid + Acetyl-CoA <=> alpha-Isopropylmalate. alpha-Isopropylmalate + CoA <=> Acetyl-CoA + 3-Methyl-2-oxobutanoic acid + H2O (R01213, EC 2.3.3.13). Catalysed by 2-isopropylmalate synthase: leuA (LXM64_09385), LXM64_10305.
Step 2: alpha-Isopropylmalate <=> (2R,3S)-3-Isopropylmalate. alpha-Isopropylmalate <=> 2-Isopropylmaleate + H2O (R03968, EC 4.2.1.33). Catalysed by 3-isopropylmalate/(R)-2-methylmalate dehydratase large subunit: leuC (LXM64_07440); 3-isopropylmalate/(R)-2-methylmalate dehydratase small subunit: leuD (LXM64_07445). Then: (2R,3S)-3-Isopropylmalate <=> 2-Isopropylmaleate + H2O (R04001, EC 4.2.1.33). Catalysed by 3-isopropylmalate/(R)-2-methylmalate dehydratase large subunit: leuC; 3-isopropylmalate/(R)-2-methylmalate dehydratase small subunit: leuD.
Step 3: (2R,3S)-3-Isopropylmalate => 4-Methyl-2-oxopentanoate. (2R,3S)-3-Isopropylmalate + NAD+ <=> (2S)-2-Isopropyl-3-oxosuccinate + NADH + H+ (R04426, EC 1.1.1.85). Catalysed by 3-isopropylmalate dehydrogenase: LXM64_07210. Then: 4-Methyl-2-oxopentanoate + CO2 <=> (2S)-2-Isopropyl-3-oxosuccinate (R01652). Non-enzymatic.

[dTDP-L-Rha biosynthesis, Glc-1P => dTDP-L-Rha (module M00793, complete in this genome)]
Step 1: D-Glucose 1-phosphate <=> dTDP-glucose. dTTP + D-Glucose 1-phosphate <=> Diphosphate + dTDP-glucose (R02328, EC 2.7.7.24). Catalysed by glucose-1-phosphate thymidylyltransferase: rfbA (LXM64_12085).
Step 2: dTDP-glucose <=> dTDP-4-oxo-6-deoxy-D-glucose. dTDP-glucose <=> dTDP-4-oxo-6-deoxy-D-glucose + H2O (R06513, EC 4.2.1.46). Catalysed by dTDP-glucose 4,6-dehydratase: rfbB (LXM64_12090).
Step 3: dTDP-4-oxo-6-deoxy-D-glucose <=> dTDP-4-dehydro-beta-L-rhamnose (R06514, EC 5.1.3.13). Catalysed by dTDP-4-dehydrorhamnose 3,5-epimerase/reductase: LXM64_12095.
Step 4: dTDP-4-dehydro-beta-L-rhamnose <=> dTDP-L-rhamnose. dTDP-L-rhamnose + NADP+ <=> dTDP-4-dehydro-beta-L-rhamnose + NADPH + H+ (R02777, EC 1.1.1.133). Catalysed by dTDP-4-dehydrorhamnose 3,5-epimerase/reductase: LXM64_12095.

[C10-C20 isoprenoid biosynthesis, bacteria (module M00364, complete in this genome)]
Step 1: Dimethylallyl diphosphate + Isopentenyl diphosphate <=> Geranyl diphosphate. Dimethylallyl diphosphate + Isopentenyl diphosphate <=> Diphosphate + Geranyl diphosphate (R01658, EC 2.5.1.1). Catalysed by geranylgeranyl diphosphate synthase, type I: LXM64_10060; geranylgeranyl diphosphate synthase, type II: LXM64_06615.
Step 2: Geranyl diphosphate + Isopentenyl diphosphate <=> trans,trans-Farnesyl diphosphate. Geranyl diphosphate + Isopentenyl diphosphate <=> Diphosphate + trans,trans-Farnesyl diphosphate (R02003, EC 2.5.1.10). Catalysed by geranylgeranyl diphosphate synthase, type I: LXM64_10060; geranylgeranyl diphosphate synthase, type II: LXM64_06615.
Step 3: trans,trans-Farnesyl diphosphate + Isopentenyl diphosphate <=> Geranylgeranyl diphosphate. trans,trans-Farnesyl diphosphate + Isopentenyl diphosphate <=> Diphosphate + Geranylgeranyl diphosphate (R02061, EC 2.5.1.29). Catalysed by geranylgeranyl diphosphate synthase, type I: LXM64_10060; geranylgeranyl diphosphate synthase, type II: LXM64_06615.

[Cysteine biosynthesis, serine => cysteine (module M00021, complete in this genome)]
Step 1: L-Serine <=> O-Acetyl-L-serine. L-Serine + Acetyl-CoA <=> O-Acetyl-L-serine + CoA (R00586, EC 2.3.1.30). Catalysed by serine O-acetyltransferase: cysE (LXM64_11515).
Step 2: O-Acetyl-L-serine + Hydrogen sulfide <=> L-Cysteine. O-Acetyl-L-serine + Hydrogen sulfide <=> L-Cysteine + Acetate (R00897, EC 2.5.1.47). Catalysed by cysteine synthase: cysK (LXM64_11510).

[Heme biosynthesis, plants and bacteria, glutamate => heme (module M00121, partly present)]
Step 1: L-Glutamate <=> L-Glutamyl-tRNA(Glu). tRNA(Glu) + L-Glutamate + ATP <=> L-Glutamyl-tRNA(Glu) + Diphosphate + AMP (R05578, EC 6.1.1.17). Catalysed by glutamyl-tRNA synthetase: gltX (LXM64_07240).
Step 2: L-Glutamyl-tRNA(Glu) <=> (S)-4-Amino-5-oxopentanoate. L-Glutamyl-tRNA(Glu) + NADPH + H+ <=> (S)-4-Amino-5-oxopentanoate + tRNA(Glu) + NADP+ (R04109, EC 1.2.1.70). Catalysed by glutamyl-tRNA reductase: LXM64_14445.
Step 3: (S)-4-Amino-5-oxopentanoate <=> 5-Aminolevulinate. 5-Aminolevulinate <=> (S)-4-Amino-5-oxopentanoate (R02272, EC 5.4.3.8). Catalysed by glutamate-1-semialdehyde 2,1-aminomutase: LXM64_02080, hemL (LXM64_14495).
Step 4: 5-Aminolevulinate <=> Porphobilinogen. 2 5-Aminolevulinate <=> Porphobilinogen + 2 H2O (R00036, EC 4.2.1.24). Catalysed by porphobilinogen synthase: hemB (LXM64_14490).
Step 5: Porphobilinogen <=> Hydroxymethylbilane. 4 Porphobilinogen + H2O <=> Hydroxymethylbilane + 4 Ammonia (R00084, EC 2.5.1.61). Catalysed by hydroxymethylbilane synthase: hemC (LXM64_14480).
Step 6: Hydroxymethylbilane <=> Uroporphyrinogen III. Hydroxymethylbilane <=> Uroporphyrinogen III + H2O (R03165, EC 4.2.1.75). Catalysed by uroporphyrinogen-III synthase: LXM64_14485.
Step 7: Uroporphyrinogen III <=> Coproporphyrinogen III. Uroporphyrinogen III <=> Coproporphyrinogen III + 4 CO2 (R03197, EC 4.1.1.37). Catalysed by uroporphyrinogen decarboxylase: hemE (LXM64_14450).
Step 8: Coproporphyrinogen III <=> Protoporphyrinogen IX. Reaction R03220 or R06895.
Step 9: Protoporphyrinogen IX <=> Protoporphyrin. Protoporphyrinogen IX + 3 Oxygen <=> Protoporphyrin + 3 Hydrogen peroxide (R03222, EC 1.3.3.4). Catalysed by protoporphyrinogen/coproporphyrinogen III oxidase: hemG (LXM64_14455).
Step 10: Protoporphyrin <=> Heme. Protoporphyrin + Fe2+ <=> Heme + 2 H+ (R00310, EC 4.98.1.1). Catalysed by protoporphyrin/coproporphyrin ferrochelatase: LXM64_07900.

[Riboflavin biosynthesis, plants and bacteria, GTP => riboflavin/FMN/FAD (module M00125, partly present)]
Step 1: GTP <=> 2,5-Diamino-6-(5-phospho-D-ribosylamino)pyrimidin-4(3H)-one. GTP + 4 H2O <=> Formate + 2,5-Diamino-6-(5-phospho-D-ribosylamino)pyrimidin-4(3H)-one + 2 Orthophosphate (R00425, EC 3.5.4.25). Catalysed by GTP cyclohydrolase II: LXM64_10210; 3,4-dihydroxy 2-butanone 4-phosphate synthase / GTP cyclohydrolase II: ribA (LXM64_12350).
Step 2: 2,5-Diamino-6-(5-phospho-D-ribosylamino)pyrimidin-4(3H)-one <=> 5-Amino-6-(5'-phosphoribosylamino)uracil. 2,5-Diamino-6-(5-phospho-D-ribosylamino)pyrimidin-4(3H)-one + H2O <=> 5-Amino-6-(5'-phosphoribosylamino)uracil + Ammonia (R03459, EC 3.5.4.26). Catalysed by diaminohydroxyphosphoribosylaminopyrimidine deaminase / 5-amino-6-(5-phosphoribosylamino)uracil reductase: ribD (LXM64_12340).
Step 3: 5-Amino-6-(5'-phosphoribosylamino)uracil <=> 5-Amino-6-(5'-phospho-D-ribitylamino)uracil. 5-Amino-6-(5'-phospho-D-ribitylamino)uracil + NADP+ <=> 5-Amino-6-(5'-phosphoribosylamino)uracil + NADPH + H+ (R03458, EC 1.1.1.193). Catalysed by diaminohydroxyphosphoribosylaminopyrimidine deaminase / 5-amino-6-(5-phosphoribosylamino)uracil reductase: ribD.
Step 4: 5-Amino-6-(5'-phospho-D-ribitylamino)uracil <=> 5-Amino-6-(1-D-ribitylamino)uracil. Reaction R07280.
Step 5: New starting compound: D-Ribulose 5-phosphate <=> L-3,4-Dihydroxybutan-2-one 4-phosphate. D-Ribulose 5-phosphate <=> L-3,4-Dihydroxybutan-2-one 4-phosphate + Formate (R07281, EC 4.1.99.12). Catalysed by 3,4-dihydroxy 2-butanone 4-phosphate synthase / GTP cyclohydrolase II: ribA.
Step 6: 5-Amino-6-(1-D-ribitylamino)uracil + L-3,4-Dihydroxybutan-2-one 4-phosphate <=> 6,7-Dimethyl-8-(D-ribityl)lumazine. 5-Amino-6-(1-D-ribitylamino)uracil + L-3,4-Dihydroxybutan-2-one 4-phosphate <=> 6,7-Dimethyl-8-(D-ribityl)lumazine + 2 H2O + Orthophosphate (R04457, EC 2.5.1.78). Catalysed by 6,7-dimethyl-8-ribityllumazine synthase: ribH (LXM64_12355).
Step 7: 6,7-Dimethyl-8-(D-ribityl)lumazine <=> Riboflavin. 2 6,7-Dimethyl-8-(D-ribityl)lumazine <=> Riboflavin + 5-Amino-6-(1-D-ribitylamino)uracil (R00066, EC 2.5.1.9). Catalysed by riboflavin synthase: LXM64_12345.
Step 8: Riboflavin <=> FMN. ATP + Riboflavin <=> ADP + FMN (R00549, EC 2.7.1.26). Catalysed by riboflavin kinase / FMN adenylyltransferase: LXM64_11225.
Step 9: FMN <=> FAD. ATP + FMN <=> Diphosphate + FAD (R00161, EC 2.7.7.2). Catalysed by riboflavin kinase / FMN adenylyltransferase: LXM64_11225.

[Lysine biosynthesis, DAP aminotransferase pathway, aspartate => lysine (module M00527, partly present)]
Step 1: L-Aspartate <=> 4-Phospho-L-aspartate. Reaction R00480 (LXM64_04520), as in step 1 of module M00018.
Step 2: 4-Phospho-L-aspartate <=> L-Aspartate 4-semialdehyde. Reaction R02291 (LXM64_04535), as in step 2 of module M00018.
Step 3: L-Aspartate 4-semialdehyde <=> (2S,4S)-4-Hydroxy-2,3,4,5-tetrahydrodipicolinate. L-Aspartate 4-semialdehyde + Pyruvate <=> (2S,4S)-4-Hydroxy-2,3,4,5-tetrahydrodipicolinate + H2O (R10147, EC 4.3.3.7). Catalysed by 4-hydroxy-tetrahydrodipicolinate synthase: dapA (LXM64_10930), LXM64_15365.
Step 4: (2S,4S)-4-Hydroxy-2,3,4,5-tetrahydrodipicolinate <=> 2,3,4,5-Tetrahydrodipicolinate. 2,3,4,5-Tetrahydrodipicolinate + NAD+ + H2O <=> (2S,4S)-4-Hydroxy-2,3,4,5-tetrahydrodipicolinate + NADH + H+ (R04198, EC 1.17.1.8). Catalysed by 4-hydroxy-tetrahydrodipicolinate reductase: dapB (LXM64_10985). Alternatively: 2,3,4,5-Tetrahydrodipicolinate + NADP+ + H2O <=> (2S,4S)-4-Hydroxy-2,3,4,5-tetrahydrodipicolinate + NADPH + H+ (R04199, EC 1.17.1.8). Catalysed by 4-hydroxy-tetrahydrodipicolinate reductase: dapB.
Step 5: 2,3,4,5-Tetrahydrodipicolinate <=> LL-2,6-Diaminoheptanedioate. Reaction R07613.
Step 6: LL-2,6-Diaminoheptanedioate <=> meso-2,6-Diaminoheptanedioate (R02735, EC 5.1.1.7). Catalysed by diaminopimelate epimerase: dapF (LXM64_10845).
Step 7: meso-2,6-Diaminoheptanedioate <=> L-Lysine. meso-2,6-Diaminoheptanedioate <=> L-Lysine + CO2 (R00451, EC 4.1.1.20). Catalysed by diaminopimelate decarboxylase: lysA (LXM64_11550).

[Menaquinone biosynthesis, chorismate (+ polyprenyl-PP) => menaquinol (module M00116, partly present)]
Step 1: Chorismate <=> Isochorismate (R01717, EC 5.4.4.2). Catalysed by isochorismate synthase: LXM64_03360.
Step 2: Isochorismate <=> 2-Succinyl-5-enolpyruvyl-6-hydroxy-3-cyclohexene-1-carboxylate. Isochorismate + 2-Oxoglutarate <=> 2-Succinyl-5-enolpyruvyl-6-hydroxy-3-cyclohexene-1-carboxylate + CO2 (R08165, EC 2.2.1.9). Catalysed by 2-succinyl-5-enolpyruvyl-6-hydroxy-3-cyclohexene-1-carboxylate synthase: menD (LXM64_03355).
Step 3: 2-Succinyl-5-enolpyruvyl-6-hydroxy-3-cyclohexene-1-carboxylate <=> (1R,6R)-6-Hydroxy-2-succinylcyclohexa-2,4-diene-1-carboxylate. Reaction R08166.
Step 4: (1R,6R)-6-Hydroxy-2-succinylcyclohexa-2,4-diene-1-carboxylate <=> 2-Succinylbenzoate. 2-Succinylbenzoate + H2O <=> (1R,6R)-6-Hydroxy-2-succinylcyclohexa-2,4-diene-1-carboxylate (R04031, EC 4.2.1.113). Catalysed by o-succinylbenzoate synthase: LXM64_03315.
Step 5: 2-Succinylbenzoate <=> 2-Succinylbenzoyl-CoA. ATP + 2-Succinylbenzoate + CoA <=> AMP + Diphosphate + 2-Succinylbenzoyl-CoA (R04030, EC 6.2.1.26). Catalysed by o-succinylbenzoate---CoA ligase: LXM64_03330.
Step 6: 2-Succinylbenzoyl-CoA <=> 1,4-Dihydroxy-2-naphthoyl-CoA. 2-Succinylbenzoyl-CoA <=> 1,4-Dihydroxy-2-naphthoyl-CoA + H2O (R07263, EC 4.1.3.36). Catalysed by naphthoate synthase: LXM64_03325.
Step 7: 1,4-Dihydroxy-2-naphthoyl-CoA <=> 1,4-Dihydroxy-2-naphthoate. Reaction R07262.
Step 8: 1,4-Dihydroxy-2-naphthoate + all-trans-Polyprenyl diphosphate <=> Demethylmenaquinol. all-trans-Polyprenyl diphosphate + 1,4-Dihydroxy-2-naphthoate <=> Demethylmenaquinol + Diphosphate + CO2 (R10757, EC 2.5.1.74). Catalysed by 1,4-dihydroxy-2-naphthoate polyprenyltransferase: LXM64_03335.
Step 9: Demethylmenaquinol <=> Menaquinol. Demethylmenaquinol + S-Adenosyl-L-methionine <=> Menaquinol + S-Adenosyl-L-homocysteine (R09736, EC 2.1.1.163). Catalysed by demethylmenaquinone methyltransferase / 2-methoxy-6-polyprenyl-1,4-benzoquinol methylase: LXM64_03365.

[Trehalose biosynthesis, D-glucose-1P => trehalose (module M00565, partly present)]
Step 1: D-Glucose 1-phosphate <=> ADP-glucose. ATP + D-Glucose 1-phosphate <=> Diphosphate + ADP-glucose (R00948, EC 2.7.7.27). Catalysed by glucose-1-phosphate adenylyltransferase: glgC (LXM64_08275).
Step 2: ADP-glucose <=> Amylose. Reaction R02421.
Step 3: Amylose <=> Starch (R02110, EC 2.4.1.18). Catalysed by 1,4-alpha-glucan branching enzyme: glgB (LXM64_07720).
Step 4: Starch <=> Maltodextrin. Starch + n H2O <=> (n+1) Maltodextrin (R11261, EC 3.2.1.68). Catalysed by isoamylase: glgX (LXM64_02225), glgX (LXM64_07730).
Step 5: Maltodextrin <=> 1-alpha-D-[(1->4)-alpha-D-Glucosyl](n-1)-alpha-D-glucopyranoside (R01824, EC 5.4.99.15). Catalysed by (1->4)-alpha-D-glucan 1-alpha-D-glucosylmutase: treY (LXM64_02230).
Step 6: 1-alpha-D-[(1->4)-alpha-D-Glucosyl](n-1)-alpha-D-glucopyranoside <=> alpha,alpha-Trehalose. 1-alpha-D-[(1->4)-alpha-D-Glucosyl](n-1)-alpha-D-glucopyranoside + H2O <=> alpha,alpha-Trehalose + Maltodextrin (R11256, EC 3.2.1.141). Catalysed by maltooligosyltrehalose trehalohydrolase: treZ (LXM64_02235).

[Tryptophan biosynthesis, chorismate => tryptophan (module M00023, partly present)]
Step 1: Chorismate <=> Anthranilate. Reaction R00985 or R00986.
Step 2: Anthranilate <=> N-(5-Phospho-D-ribosyl)anthranilate. N-(5-Phospho-D-ribosyl)anthranilate + Diphosphate <=> Anthranilate + 5-Phospho-alpha-D-ribose 1-diphosphate (R01073, EC 2.4.2.18). Catalysed by anthranilate phosphoribosyltransferase: trpD (LXM64_09855).
Step 3: N-(5-Phospho-D-ribosyl)anthranilate <=> 1-(2-Carboxyphenylamino)-1-deoxy-D-ribulose 5-phosphate (R03509, EC 5.3.1.24). Catalysed by phosphoribosyl isomerase A: priA.
Step 4: 1-(2-Carboxyphenylamino)-1-deoxy-D-ribulose 5-phosphate <=> Indoleglycerol phosphate. 1-(2-Carboxyphenylamino)-1-deoxy-D-ribulose 5-phosphate <=> Indoleglycerol phosphate + CO2 + H2O (R03508, EC 4.1.1.48). Catalysed by indole-3-glycerol phosphate synthase: trpC (LXM64_08525).
Step 5: Indoleglycerol phosphate <=> L-Tryptophan. L-Serine + Indoleglycerol phosphate <=> L-Tryptophan + D-Glyceraldehyde 3-phosphate + H2O (R02722, EC 4.2.1.20). Catalysed by tryptophan synthase alpha chain: trpA (LXM64_08515); tryptophan synthase beta chain: trpB (LXM64_08520).

[Pantothenate biosynthesis, valine/L-aspartate => pantothenate (module M00119, partly present)]
Step 1: L-Valine <=> 3-Methyl-2-oxobutanoic acid. Reaction R01214 (LXM64_07215), as in step 5 of module M00019.
Step 2: 3-Methyl-2-oxobutanoic acid <=> 2-Dehydropantoate. Reaction R01226.
Step 3: 2-Dehydropantoate <=> (R)-Pantoate. (R)-Pantoate + NADP+ <=> 2-Dehydropantoate + NADPH + H+ (R02472, EC 1.1.1.169). Catalysed by 2-dehydropantoate 2-reductase: LXM64_14780.
Step 4: New starting compound: L-Aspartate <=> beta-Alanine. L-Aspartate <=> beta-Alanine + CO2 (R00489, EC 4.1.1.15). Catalysed by glutamate decarboxylase: LXM64_13640.
Step 5: (R)-Pantoate + beta-Alanine <=> Pantothenate. ATP + (R)-Pantoate + beta-Alanine <=> AMP + Diphosphate + Pantothenate (R02473, EC 6.3.2.1). Catalysed by pantoate--beta-alanine ligase: panC (LXM64_01455).

[Phenylalanine biosynthesis, chorismate => phenylpyruvate => phenylalanine (module M00024, partly present)]
Step 1: Chorismate <=> Prephenate (R01715, EC 5.4.99.5). Catalysed by chorismate mutase: LXM64_00470.
Step 2: Prephenate <=> Phenylpyruvate. Prephenate <=> Phenylpyruvate + H2O + CO2 (R01373, EC 4.2.1.51). Catalysed by prephenate dehydratase: pheA (LXM64_13865).
Step 3: Phenylpyruvate <=> L-Phenylalanine. L-Phenylalanine + 2-Oxoglutarate <=> Phenylpyruvate + L-Glutamate (R00694, EC 2.6.1.1, 2.6.1.9). Catalysed by aspartate aminotransferase: LXM64_03885; histidinol-phosphate aminotransferase: LXM64_10810, LXM64_15660.

[Further reactions]
OPC8-CoA <=> trans-2-Enoyl-OPC8-CoA. OPC8-CoA + FAD <=> trans-2-Enoyl-OPC8-CoA + FADH2 (R07888, EC 1.3.3.6). Catalysed by acyl-CoA oxidase: LXM64_01240.
3-Oxo-OPC8-CoA <=> OPC6-CoA. OPC6-CoA + Acetyl-CoA <=> CoA + 3-Oxo-OPC8-CoA (R07891, EC 2.3.1.16). Catalysed by acetyl-CoA acyltransferase: LXM64_08985, LXM64_14170.
OPC6-CoA <=> trans-2-Enoyl-OPC6-CoA. OPC6-CoA + FAD <=> trans-2-Enoyl-OPC6-CoA + FADH2 (R07892, EC 1.3.3.6). Catalysed by acyl-CoA oxidase: LXM64_01240.
3-Oxo-OPC6-CoA <=> OPC4-CoA. OPC4-CoA + Acetyl-CoA <=> CoA + 3-Oxo-OPC6-CoA (R07895, EC 2.3.1.16). Catalysed by acetyl-CoA acyltransferase: LXM64_08985, LXM64_14170.
OPC4-CoA <=> trans-2-Enoyl-OPC4-CoA. OPC4-CoA + FAD <=> trans-2-Enoyl-OPC4-CoA + FADH2 (R07896, EC 1.3.3.6). Catalysed by acyl-CoA oxidase: LXM64_01240.
3-Oxo-OPC4-CoA <=> (+)-7-Isojasmonic acid CoA. (+)-7-Isojasmonic acid CoA + Acetyl-CoA <=> CoA + 3-Oxo-OPC4-CoA (R07899, EC 2.3.1.16). Catalysed by acetyl-CoA acyltransferase: LXM64_08985, LXM64_14170.
Chorismate <=> 2-Amino-2-deoxyisochorismate. 2-Amino-2-deoxyisochorismate + L-Glutamate <=> Chorismate + L-Glutamine (R08956, EC 2.6.1.86). Catalysed by 2-amino-4-deoxychorismate synthase: LXM64_11335.
2-Phosphoglycolate <=> Glycolate. 2-Phosphoglycolate + H2O <=> Glycolate + Orthophosphate (R01334, EC 3.1.3.18). Catalysed by phosphoglycolate phosphatase: LXM64_00260.
Glycolate + Oxygen <=> Glyoxylate + Hydrogen peroxide (R00475, EC 1.1.3.15). Catalysed by glycolate dehydrogenase FAD-linked subunit: LXM64_12490.
Glycine <=> L-Serine. 5,10-Methylenetetrahydrofolate + Glycine + H2O <=> Tetrahydrofolate + L-Serine (R00945, EC 2.1.2.1). Catalysed by glycine hydroxymethyltransferase: LXM64_12470.
Glycine <=> Ammonia. Glycine + Tetrahydrofolate + NAD+ <=> 5,10-Methylenetetrahydrofolate + Ammonia + CO2 + NADH + H+ (R01221, EC 1.4.1.27). Catalysed by glycine cleavage system P protein (glycine dehydrogenase): gcvP (LXM64_06365); dihydrolipoyl dehydrogenase: lpdA (LXM64_09095), lpdA (LXM64_10140); glycine cleavage system T protein (aminomethyltransferase): LXM64_06355; glycine cleavage system H protein: gcvH (LXM64_06360).
2-Methoxy-6-all-trans-polyprenyl-1,4-benzoquinol <=> 5-Methoxy-2-methyl-3-(all-trans-polyprenyl)benzene-1,4-diol. S-Adenosyl-L-methionine + 2-Methoxy-6-all-trans-polyprenyl-1,4-benzoquinol <=> S-Adenosyl-L-homocysteine + 5-Methoxy-2-methyl-3-(all-trans-polyprenyl)benzene-1,4-diol (R09737, EC 2.1.1.201). Catalysed by demethylmenaquinone methyltransferase / 2-methoxy-6-polyprenyl-1,4-benzoquinol methylase: LXM64_03365.
D-Fructose 6-phosphate <=> D-Mannose 6-phosphate. D-Mannose 6-phosphate <=> D-Fructose 6-phosphate (R00772, EC 5.3.1.8). Catalysed by mannose-6-phosphate isomerase: manA (LXM64_11965), LXM64_13305.
D-Mannose 6-phosphate <=> D-Mannose 1-phosphate (R01818, EC 5.4.2.8). Catalysed by phosphomannomutase: LXM64_12185.
D-Mannose 1-phosphate <=> GDP-mannose. GTP + D-Mannose 1-phosphate <=> Diphosphate + GDP-mannose (R00885, EC 2.7.7.13). Catalysed by mannose-1-phosphate guanylyltransferase: LXM64_12275.
Anthraniloyl-CoA <=> 2-Methylquinolin-4-ol. Anthraniloyl-CoA + 2 Malonyl-CoA <=> 2-Methylquinolin-4-ol + 3 CO2 + 3 CoA (R12049, EC 2.3.1.-). Catalysed by acyl carrier protein: LXM64_09275.
Indoleglycerol phosphate <=> Indole. Indoleglycerol phosphate <=> Indole + D-Glyceraldehyde 3-phosphate (R02340, EC 4.2.1.20). Catalysed by tryptophan synthase alpha chain: trpA; tryptophan synthase beta chain: trpB.
L-Methionine <=> S-Adenosyl-L-methionine. Orthophosphate + Diphosphate + S-Adenosyl-L-methionine <=> ATP + L-Methionine + H2O (R00177, EC 2.5.1.6). Catalysed by S-adenosylmethionine synthetase: metK (LXM64_08580).
L-Arogenate <=> L-Phenylalanine. L-Arogenate <=> L-Phenylalanine + H2O + CO2 (R00691, EC 4.2.1.51). Catalysed by prephenate dehydratase: pheA.
3-Dehydroshikimate <=> 3,4-Dihydroxybenzoate. 3-Dehydroshikimate <=> 3,4-Dihydroxybenzoate + H2O (R01627, EC 4.2.1.118). Catalysed by 3-dehydroshikimate dehydratase: LXM64_08695.
trans,trans-Farnesyl diphosphate <=> di-trans,poly-cis-Undecaprenyl diphosphate. trans,trans-Farnesyl diphosphate + 8 Isopentenyl diphosphate <=> di-trans,poly-cis-Undecaprenyl diphosphate + 8 Diphosphate (R06447, EC 2.5.1.31). Catalysed by undecaprenyl diphosphate synthase: LXM64_09370.
Acyl-carrier protein + Malonyl-CoA <=> Malonyl-[acyl-carrier protein]. Malonyl-CoA + Acyl-carrier protein <=> CoA + Malonyl-[acyl-carrier protein] (R01626, EC 2.3.1.39). Catalysed by [acyl-carrier-protein] S-malonyltransferase: LXM64_09265.
Acetyl-CoA <=> Malonyl-CoA. ATP + Acetyl-CoA + HCO3- <=> ADP + Orthophosphate + Malonyl-CoA (R00742, EC 6.4.1.2). Catalysed by acetyl-CoA/propionyl-CoA/long-chain acyl-CoA carboxylase, biotin carboxylase, biotin carboxyl carrier protein: LXM64_12170.
Acetate <=> Acetyl-CoA. ATP + Acetate + CoA <=> AMP + Diphosphate + Acetyl-CoA (R00235, EC 6.2.1.1). Catalysed by acetyl-CoA synthetase: LXM64_01310, acs (LXM64_04600), acs (LXM64_05425).
